finalNodulatedPlantAPR21 (diCenzo-Lab/011_2023_Soybean_FBA), a genome-scale metabolic model of an organism or community that the file does not name: subsystems with one or two reactions
The model file names no subsystems; reactions are grouped by the subsystem or pathway that their identifiers have in BiGG, VMH, KEGG or MetaCyc, so a group may be only a fragment of its pathway.

1. Bacteroid_AGTi
   Bacteroid ala L + Bacteroid_glx <=> Bacteroid_gly + Bacteroid_pyr  (cytosol)
   Genes: Bacteroid_bll6037
2. Bacteroid_PYROR
   Bacteroid_h + Bacteroid_nadh + Bacteroid_nh3 + Bacteroid_pyr => Bacteroid ala L + Bacteroid_h2o + Bacteroid_nad  (cytosol)
   Genes: Bacteroid_blr3179
Subsystem: bja00250

1. Bacteroid_ATAT
   Bacteroid_alpro + Bacteroid_thf => Bacteroid_dhlpro + Bacteroid_mlthf + Bacteroid_nh3  (cytosol)
   Genes: Bacteroid_blr5751
Subsystem: bja00670

1. Bacteroid_BFBP
   Bacteroid fdp B + Bacteroid_h2o => Bacteroid f6p B + Bacteroid_h + Bacteroid_pi  (cytosol)
   Genes: Bacteroid_blr4363
2. Bacteroid_FBAf
   Bacteroid fdp B <=> Bacteroid_dhap + Bacteroid_g3p + Bacteroid_h  (cytosol)
   Genes: Bacteroid_bll1521
Subsystem: bja00030 bja00051

1. Bacteroid_CYSDS
   Bacteroid cys L + Bacteroid_h2o <=> Bacteroid_h2s + Bacteroid_nh3 + Bacteroid_pyr  (cytosol)
   Genes: Bacteroid_bll4445
Subsystem: bja00270

1. Bacteroid_G3PD1
   Bacteroid_glyc3p + Bacteroid_nad <=> Bacteroid_dhap + Bacteroid_h + Bacteroid_nadh  (cytosol)
   Genes: Bacteroid_blr0568
2. Bacteroid_G3PD3
   Bacteroid_fad + Bacteroid_glyc3p <=> Bacteroid_dhap + Bacteroid_fadh2  (cytosol)
   Genes: Bacteroid_blr2436
Subsystem: bja00564

1. Bacteroid_GDH1
   Bacteroid glu L + Bacteroid_h2o + Bacteroid_nad <=> Bacteroid_akg + Bacteroid_h + Bacteroid_nadh + Bacteroid_nh3  (cytosol)
   Genes: Bacteroid_blr7995
Subsystem: bja00330 bja00910

1. Bacteroid_GHMT2
   Bacteroid_gly + Bacteroid_h2o + Bacteroid_mlthf <=> Bacteroid ser L + Bacteroid_thf  (cytosol)
   Genes: Bacteroid_bll5033
Subsystem: bja00670 bja00680

1. Bacteroid_MTHFR2
   2 Bacteroid_h + Bacteroid_mlthf + Bacteroid_nadh => Bacteroid_5mthf + Bacteroid_nad  (cytosol)
   Genes: Bacteroid_bll1419
Subsystem: bja00720

1. Bacteroid_PGI
   Bacteroid g6p A <=> Bacteroid f6p B  (cytosol)
   Genes: Bacteroid_blr6758
Subsystem: bja00030 bja00500 bja00520

1. Bacteroid_PPCK
   Bacteroid_atp + Bacteroid_oaa => Bacteroid_adp + Bacteroid_co2 + Bacteroid_pep  (cytosol)
   Genes: Bacteroid_bll8141
Subsystem: bja00020 bja00620 bja00710

1. Bacteroid_RPE
   Bacteroid ru5p D <=> Bacteroid xu5p D  (cytosol)
   Genes: Bacteroid_blr5680
Subsystem: bja00040 bja00710

1. Bacteroid_SCYSDS
   Bacteroid cys L + Bacteroid_sufse => Bacteroid ala L + Bacteroid_sufsesh  (cytosol)
Subsystem: bja00780

1. Bacteroid_SUCOAS
   Bacteroid_adp + Bacteroid_pi + Bacteroid_succoa => Bacteroid_atp + Bacteroid_coa + Bacteroid_succ  (cytosol)
   Genes: Bacteroid_bll0453 and Bacteroid_bll0455
Subsystem: bja00640

1. Bacteroid_TPI
   Bacteroid_g3p <=> Bacteroid_dhap + Bacteroid_h  (cytosol)
   Genes: Bacteroid_bll4807
Subsystem: bja00051  bja00710

1. Bacteroid_TRDR
   Bacteroid_h + Bacteroid_nadph + Bacteroid_trdox => Bacteroid_nadp + Bacteroid_trdrd  (cytosol)
   Genes: Bacteroid_blr7381
Subsystem: bja00240